Alternate Carbon Metabolism in an organism or community that the file does not name
Subsystem of bin6.mdl (vicru93/Community-scale-metabolic-modelling-in-AD), a genome-scale metabolic model of an organism or community that the file does not name. It holds 4 reactions and 5 genes.
The model file names no subsystems; reactions are grouped by the subsystem or pathway that their identifiers have in BiGG, VMH, KEGG or MetaCyc, so a group may be only a fragment of its pathway.

1. ATP:D-fructose 6-phosphotransferase, EC 2.7.1.4, 2.7.1.1
   ATP + D-Fructose → ADP + H+ + D-fructose-6-phosphate  (cytosol)
   Genes: bin6.fa_assembly.RAST.CDS.567_mRNA and bin6.fa_assembly.RAST.CDS.567

2. D-mannose-6-phosphate aldose-ketose-isomerase, EC 5.3.1.8
   D-mannose-6-phosphate ⇌ D-fructose-6-phosphate  (cytosol)
   Genes: bin6.fa_assembly.RAST.CDS.1267

3. Maltodextrin phosphorylase (maltohexaose)
   Phosphate + Maltohexaose ⇌ Glucose-1-phosphate + Maltopentaose  (cytosol)
   Genes: bin6.fa_assembly.RAST.CDS.703 and bin6.fa_assembly.RAST.CDS.703_mRNA

4. Maltodextrin phosphorylase (maltopentaose)
   Phosphate + Maltopentaose ⇌ Glucose-1-phosphate + Maltotetraose  (cytosol)
   Genes: bin6.fa_assembly.RAST.CDS.703 and bin6.fa_assembly.RAST.CDS.703_mRNA